A KEGG organism pathway
Organism: Pseudomonas aeruginosa LESB58 (Prokaryotes > Bacteria > other Gammaproteobacteria > Pseudomonas) (part 5 of 11)
Derived from the reference map by orthology, which does not show that the pathway is active here.

Reaction sequence 49
Step 4: ADP <=> ATP. ATP + NDP <=> ADP + Nucleoside triphosphate (R00331, EC 2.7.4.6). Catalysed by nucleoside-diphosphate kinase: ndk.

Reaction sequence 50
Step 1: D-Ribulose 5-phosphate <=> D-Arabinose 5-phosphate. D-Arabinose 5-phosphate <=> D-Ribulose 5-phosphate (R01530, EC 5.3.1.13). Catalysed by arabinose-5-phosphate isomerase: PLES_48361.
Step 2: D-Arabinose 5-phosphate <=> 3-Deoxy-D-manno-octulosonate 8-phosphate. 3-Deoxy-D-manno-octulosonate 8-phosphate + Orthophosphate <=> Phosphoenolpyruvate + D-Arabinose 5-phosphate + H2O (R03254, EC 2.5.1.55). Catalysed by 2-dehydro-3-deoxyphosphooctonate aldolase (KDO 8-P synthase): kdsA (PLES_13991), PLES_26401.
Step 3: 3-Deoxy-D-manno-octulosonate 8-phosphate <=> 3-Deoxy-D-manno-octulosonate. 3-Deoxy-D-manno-octulosonate 8-phosphate + H2O <=> 3-Deoxy-D-manno-octulosonate + Orthophosphate (R03350, EC 3.1.3.45). Catalysed by 3-deoxy-D-manno-octulosonate 8-phosphate phosphatase (KDO 8-P phosphatase): PLES_48371.
Step 4: 3-Deoxy-D-manno-octulosonate <=> CMP-3-deoxy-D-manno-octulosonate. CTP + 3-Deoxy-D-manno-octulosonate <=> Diphosphate + CMP-3-deoxy-D-manno-octulosonate (R03351, EC 2.7.7.38). Catalysed by 3-deoxy-manno-octulosonate cytidylyltransferase (CMP-KDO synthetase): kdsB (PLES_20831).

Reaction sequence 51
Step 1: beta-D-Glucose 6-phosphate <=> D-Glucono-1,5-lactone 6-phosphate. beta-D-Glucose 6-phosphate + NADP+ <=> D-Glucono-1,5-lactone 6-phosphate + NADPH + H+ (R02736, EC 1.1.1.363, 1.1.1.49). Catalysed by glucose-6-phosphate 1-dehydrogenase: zwf (PLES_18851), PLES_58341.
Step 2: D-Glucono-1,5-lactone 6-phosphate <=> 6-Phospho-D-gluconate. D-Glucono-1,5-lactone 6-phosphate + H2O <=> 6-Phospho-D-gluconate (R02035, EC 3.1.1.31). Catalysed by 6-phosphogluconolactonase: pgl (PLES_18861); 6-phosphogluconolactonase: PLES_07231.
Step 3: 6-Phospho-D-gluconate <=> 2-Dehydro-3-deoxy-6-phospho-D-gluconate. 6-Phospho-D-gluconate <=> 2-Dehydro-3-deoxy-6-phospho-D-gluconate + H2O (R02036, EC 4.2.1.12). Catalysed by phosphogluconate dehydratase: edd (PLES_18741).
Step 4: 2-Dehydro-3-deoxy-6-phospho-D-gluconate <=> D-Glyceraldehyde 3-phosphate + Pyruvate (R05605, EC 4.1.2.14). Catalysed by 2-dehydro-3-deoxyphosphogluconate aldolase / (4S)-4-hydroxy-2-oxoglutarate aldolase: PLES_18871, PLES_19281.

Reaction sequence 52
Step 1: Sulfate <=> Adenylyl sulfate. ATP + Sulfate <=> Diphosphate + Adenylyl sulfate (R00529, EC 2.7.7.4). Catalysed by bifunctional enzyme CysN/CysC: cysN (PLES_48211); sulfate adenylyltransferase subunit 2: cysD (PLES_48221).
Step 2: Adenylyl sulfate <=> 3'-Phosphoadenylyl sulfate. ATP + Adenylyl sulfate <=> ADP + 3'-Phosphoadenylyl sulfate (R00509, EC 2.7.1.25). Catalysed by bifunctional enzyme CysN/CysC: cysN.
Step 3: 3'-Phosphoadenylyl sulfate <=> Sulfite. Thioredoxin + 3'-Phosphoadenylyl sulfate <=> Thioredoxin disulfide + Sulfite + Adenosine 3',5'-bisphosphate (R02021, EC 1.8.4.8). Catalysed by phosphoadenosine phosphosulfate reductase: cysH (PLES_35731).
Step 4: Sulfite <=> Hydrogen sulfide. Hydrogen sulfide + 3 NADP+ + 3 H2O <=> Sulfite + 3 NADPH + 3 H+ (R00858, EC 1.8.1.2). Catalysed by sulfite reductase (NADPH) flavoprotein alpha-component: PLES_48931; sulfite reductase (NADPH) hemoprotein beta-component: PLES_08411, cysI (PLES_34891).

Reaction sequence 53
Step 1: Glycine + Lipoylprotein <=> [Protein]-S8-aminomethyldihydrolipoyllysine + CO2 (R03425, EC 1.4.4.2). Catalysed by glycine cleavage system P protein (glycine dehydrogenase): gcvP2 (PLES_28491), gcvP1 (PLES_56071).
Step 2: [Protein]-S8-aminomethyldihydrolipoyllysine + Tetrahydrofolate <=> Dihydrolipoylprotein + 5,10-Methylenetetrahydrofolate + Ammonia (R04125, EC 2.1.2.10). Catalysed by glycine cleavage system T protein (aminomethyltransferase): gcvT2 (PLES_28521), gcvT1 (PLES_56091).
Step 3: Dihydrolipoylprotein <=> Lipoylprotein. Dihydrolipoylprotein + NAD+ <=> Lipoylprotein + NADH + H+ (R03815, EC 1.8.1.4). Catalysed by dihydrolipoyl dehydrogenase: PLES_26171, lpdV, lpdG, lpd3.
Step 4: From the substrate of step 2: Glycine + Tetrahydrofolate <=> Ammonia + 5,10-Methylenetetrahydrofolate. Glycine + Tetrahydrofolate + NAD+ <=> 5,10-Methylenetetrahydrofolate + Ammonia + CO2 + NADH + H+ (R01221, EC 1.4.1.27). Catalysed by glycine cleavage system P protein (glycine dehydrogenase): gcvP2, gcvP1; dihydrolipoyl dehydrogenase: PLES_26171, lpdV, lpdG, lpd3; glycine cleavage system T protein (aminomethyltransferase): gcvT2, gcvT1; glycine cleavage system H protein: gcvH2 (PLES_28481), PLES_51811, gcvH1 (PLES_56081).

Reaction sequence 54
Step 1: Catechol <=> cis,cis-Muconate. Catechol + Oxygen <=> cis,cis-Muconate (R00817, EC 1.13.11.1). Catalysed by catechol 1,2-dioxygenase: catA (PLES_27881).
Step 2: cis,cis-Muconate <=> (S)-5-Oxo-2,5-dihydrofuran-2-acetate (R06989, EC 5.5.1.1). Catalysed by muconate cycloisomerase: catB (PLES_27861).
Step 3: (S)-5-Oxo-2,5-dihydrofuran-2-acetate <=> 2-Oxo-2,3-dihydrofuran-5-acetate (R06990, EC 5.3.3.4). Catalysed by muconolactone D-isomerase: catC (PLES_27871).
Step 4: 2-Oxo-2,3-dihydrofuran-5-acetate <=> 3-Oxoadipate. 2-Oxo-2,3-dihydrofuran-5-acetate + H2O <=> 3-Oxoadipate (R02991, EC 3.1.1.24). Catalysed by 3-oxoadipate enol-lactonase: pcaD (PLES_02281), PLES_04761, PLES_18411.

Reaction sequence 55
Step 1: 3-Methyl-2-oxobutanoic acid + Acetyl-CoA <=> alpha-Isopropylmalate. alpha-Isopropylmalate + CoA <=> Acetyl-CoA + 3-Methyl-2-oxobutanoic acid + H2O (R01213, EC 2.3.3.13). Catalysed by 2-isopropylmalate synthase: leuA (PLES_11821), PLES_40921.
Step 2: alpha-Isopropylmalate => (2R,3S)-3-Isopropylmalate. alpha-Isopropylmalate <=> 2-Isopropylmaleate + H2O (R03968, EC 4.2.1.33). Catalysed by 3-isopropylmalate/(R)-2-methylmalate dehydratase large subunit: leuC (PLES_19381); 3-isopropylmalate/(R)-2-methylmalate dehydratase small subunit: leuD (PLES_19391). Then: (2R,3S)-3-Isopropylmalate <=> 2-Isopropylmaleate + H2O (R04001, EC 4.2.1.33). Catalysed by 3-isopropylmalate/(R)-2-methylmalate dehydratase large subunit: leuC; 3-isopropylmalate/(R)-2-methylmalate dehydratase small subunit: leuD.
Step 3: (2R,3S)-3-Isopropylmalate <=> 4-Methyl-2-oxopentanoate. (2R,3S)-3-Isopropylmalate + NAD+ <=> (2S)-2-Isopropyl-3-oxosuccinate + NADH + H+ (R04426, EC 1.1.1.85). Catalysed by 3-isopropylmalate dehydrogenase: leuB (PLES_19411). Then: 4-Methyl-2-oxopentanoate + CO2 <=> (2S)-2-Isopropyl-3-oxosuccinate (R01652). Non-enzymatic.

Reaction sequence 56 (genes listed for only part of it)
Step 1: Acetyl-CoA <=> Malonyl-CoA. ATP + Acetyl-CoA + HCO3- <=> ADP + Orthophosphate + Malonyl-CoA (R00742, EC 6.4.1.2). Catalysed by acetyl-CoA carboxylase, biotin carboxylase subunit: PLES_04901, accC (PLES_52331); acetyl-CoA carboxylase carboxyl transferase subunit alpha: accA (PLES_13961); acetyl-CoA carboxylase carboxyl transferase subunit beta: accD (PLES_19481); acetyl-CoA carboxylase biotin carboxyl carrier protein: PLES_04891, accB (PLES_52321).
Step 2: Malonyl-CoA <=> Malonyl-[acyl-carrier protein]. Malonyl-CoA + Acyl-carrier protein <=> CoA + Malonyl-[acyl-carrier protein] (R01626, EC 2.3.1.39). Catalysed by [acyl-carrier-protein] S-malonyltransferase: fabD (PLES_20951).
Step 3: From the substrate of step 1: Acetyl-CoA <=> Acetyl-[acyl-carrier protein]. Reaction R01624. No gene is listed for this step.
Step 4: Acetyl-[acyl-carrier protein] + Malonyl-[acyl-carrier protein] <=> Acetoacetyl-[acp]. Reaction R04355 (PLES_00991, fabB, fabF1, fabF2), as in step 1 of reaction sequence 1.
- Alternative to steps 3-4: Acetyl-CoA + Malonyl-[acyl-carrier protein] <=> Acetoacetyl-[acp]. Acetyl-CoA + Malonyl-[acyl-carrier protein] <=> Acetoacetyl-[acp] + CoA + CO2 (R10707, EC 2.3.1.180). Catalysed by 3-oxoacyl-[acyl-carrier-protein] synthase III: fabH2 (PLES_17311); acetoacetyl-[acyl-carrier protein] synthase: PLES_55661.

Reaction sequence 57
Step 1: D-Glucose 1-phosphate <=> dTDP-glucose. dTTP + D-Glucose 1-phosphate <=> Diphosphate + dTDP-glucose (R02328, EC 2.7.7.24). Catalysed by glucose-1-phosphate thymidylyltransferase: rmlA (PLES_55551).
Step 2: dTDP-glucose <=> dTDP-4-oxo-6-deoxy-D-glucose. dTDP-glucose <=> dTDP-4-oxo-6-deoxy-D-glucose + H2O (R06513, EC 4.2.1.46). Catalysed by dTDP-glucose 4,6-dehydratase: rmlB (PLES_55531).
Step 3: dTDP-4-oxo-6-deoxy-D-glucose <=> dTDP-4-dehydro-beta-L-rhamnose (R06514, EC 5.1.3.13). Catalysed by dTDP-4-dehydrorhamnose 3,5-epimerase: rmlC (PLES_55561).
Step 4: dTDP-4-dehydro-beta-L-rhamnose <=> dTDP-L-rhamnose. dTDP-L-rhamnose + NADP+ <=> dTDP-4-dehydro-beta-L-rhamnose + NADPH + H+ (R02777, EC 1.1.1.133). Catalysed by dTDP-4-dehydrorhamnose reductase: PLES_09071, rmlD (PLES_55541).

Reaction sequence 58
Step 1: Octanoyl-[acp] <=> [Lipoyl-carrier protein E2]-N6-octanoyl-L-lysine. Octanoyl-[acp] + Lipoyl-carrier protein E2 <=> [Lipoyl-carrier protein E2]-N6-octanoyl-L-lysine + Acyl-carrier protein (R12427, EC 2.3.1.181). Catalysed by lipoyl(octanoyl) transferase: lipB (PLES_09791).
Step 2: [Lipoyl-carrier protein E2]-N6-octanoyl-L-lysine <=> Enzyme N6-(dihydrolipoyl)lysine. [Lipoyl-carrier protein E2]-N6-octanoyl-L-lysine + [Fe-S] cluster scaffold protein carrying a [4Fe-4S]2+ cluster + 2 S-Adenosyl-L-methionine + 2 Reduced [2Fe-2S] ferredoxin + 8 H+ <=> Enzyme N6-(dihydrolipoyl)lysine + [Fe-S] cluster scaffold protein + 2 Hydrogen sulfide + 4 Fe2+ + 2 L-Methionine + 2 5'-Deoxyadenosine + 2 Oxidized [2Fe-2S] ferredoxin (R12423, EC 2.8.1.8). Catalysed by lipoyl synthase: lis (PLES_09801).
Step 3: From the substrate of step 1: Octanoyl-[acp] <=> [Glycine cleavage system H]-N6-octanoyl-L-lysine. Octanoyl-[acp] + Glycine cleavage system H <=> [Glycine cleavage system H]-N6-octanoyl-L-lysine + Acyl-carrier protein (R12428, EC 2.3.1.181). Catalysed by lipoyl(octanoyl) transferase: lipB.
Step 4: [Glycine cleavage system H]-N6-octanoyl-L-lysine <=> Dihydrolipoylprotein. [Glycine cleavage system H]-N6-octanoyl-L-lysine + [Fe-S] cluster scaffold protein carrying a [4Fe-4S]2+ cluster + 2 S-Adenosyl-L-methionine + 2 Reduced [2Fe-2S] ferredoxin + 8 H+ <=> Dihydrolipoylprotein + [Fe-S] cluster scaffold protein + 2 Hydrogen sulfide + 4 Fe2+ + 2 L-Methionine + 2 5'-Deoxyadenosine + 2 Oxidized [2Fe-2S] ferredoxin (R12424, EC 2.8.1.8). Catalysed by lipoyl synthase: lis.

Reaction sequence 59
Step 1: GMP <=> Guanosine. GMP + H2O <=> Guanosine + Orthophosphate (R01227, EC 3.1.3.5, 3.1.3.-). Catalysed by 5'/3'-nucleotidase: surE; GMP/IMP 5'-nucleotidase: PLES_55701.
Step 2: Guanosine <=> Guanine. Guanosine + Orthophosphate <=> Guanine + alpha-D-Ribose 1-phosphate (R02147, EC 2.4.2.1). Catalysed by purine-nucleoside/S-methyl-5'-thioadenosine phosphorylase / adenosine deaminase: PLES_39441, PLES_49261; purine/pyrimidine-nucleoside phosphorylase: PLES_37541.
Step 3: Guanine <=> Xanthine. Guanine + H2O <=> Xanthine + Ammonia (R01676, EC 3.5.4.3). Catalysed by guanine deaminase: PLES_01351, PLES_27961, PLES_38071.
Step 4: Xanthine <=> Urate. Reaction R02103 (PLES_33901, PLES_33911, xdhA, xdhB, PLES_33921), as in step 7 of reaction sequence 36.

Reaction sequence 60
Step 1: UDP-N-acetyl-alpha-D-glucosamine <=> UDP-N-acetyl-2-amino-2-deoxy-D-glucuronate. UDP-N-acetyl-alpha-D-glucosamine + 2 NAD+ + H2O <=> UDP-N-acetyl-2-amino-2-deoxy-D-glucuronate + 2 NADH + 2 H+ (R00421, EC 1.1.1.136). Catalysed by UDP-N-acetyl-D-glucosamine/UDP-N-acetyl-D-galactosamine dehydrogenase: PLES_19091.
Step 2: UDP-N-acetyl-2-amino-2-deoxy-D-glucuronate <=> UDP-N-acetyl-D-galactosaminuronic acid (R08706, EC 5.1.3.45). Catalysed by UDP-N-acetylglucosamine/UDP-N-acetyl-alpha-D-glucosaminouronate 4-epimerase: PLES_19101.
Step 3: From the substrate of step 1: UDP-N-acetyl-alpha-D-glucosamine <=> UDP-N-acetyl-D-galactosamine (R00418, EC 5.1.3.7). Catalysed by UDP-N-acetylglucosamine/UDP-N-acetyl-alpha-D-glucosaminouronate 4-epimerase: PLES_19101.
Step 4: UDP-N-acetyl-D-galactosamine <=> UDP-N-acetyl-D-galactosaminuronic acid. UDP-N-acetyl-D-galactosamine + 2 NAD+ + H2O <=> UDP-N-acetyl-D-galactosaminuronic acid + 2 NADH + 2 H+ (R06894, EC 1.1.1.-). Catalysed by UDP-N-acetyl-D-glucosamine/UDP-N-acetyl-D-galactosamine dehydrogenase: PLES_19091.

Reaction sequence 61
Step 1: 1,6-Anhydro-N-acetyl-beta-muramate <=> N-Acetylmuramic acid 6-phosphate. ATP + 1,6-Anhydro-N-acetyl-beta-muramate + H2O <=> ADP + N-Acetylmuramic acid 6-phosphate (R12755, EC 2.7.1.170). Catalysed by anhydro-N-acetylmuramic acid kinase: PLES_06451.
Step 2: N-Acetylmuramic acid 6-phosphate <=> N-Acetylmuramate. N-Acetylmuramic acid 6-phosphate + H2O <=> N-Acetylmuramate + Orthophosphate (R11785, EC 3.1.3.105). Catalysed by N-acetyl-D-muramate 6-phosphate phosphatase: PLES_18961.
Step 3: N-Acetylmuramate <=> N-Acetylmuramic acid alpha-1-phosphate. N-Acetylmuramate + ATP <=> N-Acetylmuramic acid alpha-1-phosphate + ADP (R11024, EC 2.7.1.221). Catalysed by N-acetylmuramate 1-kinase: PLES_05931.
Step 4: N-Acetylmuramic acid alpha-1-phosphate <=> UDP-N-acetylmuramate. N-Acetylmuramic acid alpha-1-phosphate + UTP <=> UDP-N-acetylmuramate + Diphosphate (R11025, EC 2.7.7.99). Catalysed by N-acetyl-alpha-D-muramate 1-phosphate uridylyltransferase: PLES_05941.

Reaction sequence 62
Step 1: 3-Phospho-D-glycerate <=> 3-Phosphonooxypyruvate. 3-Phospho-D-glycerate + NAD+ <=> 3-Phosphonooxypyruvate + NADH + H+ (R01513, EC 1.1.1.95). Catalysed by D-3-phosphoglycerate dehydrogenase / 2-oxoglutarate reductase: serA (PLES_03121).
Step 2: 3-Phosphonooxypyruvate <=> O-Phospho-L-serine. O-Phospho-L-serine + 2-Oxoglutarate <=> 3-Phosphonooxypyruvate + L-Glutamate (R04173, EC 2.6.1.52). Catalysed by phosphoserine aminotransferase: serC.
Step 3: O-Phospho-L-serine <=> L-Serine. O-Phospho-L-serine + H2O <=> L-Serine + Orthophosphate (R00582, EC 3.1.3.3). Catalysed by phosphoserine phosphatase: PLES_53461; phosphoserine / homoserine phosphotransferase: thrH.

Reaction sequence 63
Step 1: Chorismate <=> Prephenate (R01715, EC 5.4.99.5). Catalysed by chorismate mutase: PLES_55781; chorismate mutase / prephenate dehydratase: pheA (PLES_19021).
Step 2: Prephenate <=> Phenylpyruvate. Prephenate <=> Phenylpyruvate + H2O + CO2 (R01373, EC 4.2.1.51, 4.2.1.91). Catalysed by cyclohexadienyl dehydratase: pheC (PLES_15371); chorismate mutase / prephenate dehydratase: pheA.
Step 3: Phenylpyruvate <=> L-Phenylalanine. L-Phenylalanine + 2-Oxoglutarate <=> Phenylpyruvate + L-Glutamate (R00694, EC 2.6.1.1, 2.6.1.57, 2.6.1.9). Catalysed by aspartate aminotransferase: phhC; histidinol-phosphate aminotransferase: hisC2, PLES_27631, hisC1; aromatic-amino-acid transaminase: PLES_19201.

Reaction sequence 64
Step 1: Chorismate <=> Prephenate. Reaction R01715 (PLES_55781, pheA), as in step 1 of reaction sequence 63.
Step 2: Prephenate <=> L-Arogenate. Oxaloacetate + L-Arogenate <=> L-Aspartate + Prephenate (R01731, EC 2.6.1.57). Catalysed by aromatic-amino-acid transaminase: PLES_19201.
Step 3: L-Arogenate <=> L-Tyrosine. L-Arogenate + NAD+ <=> L-Tyrosine + CO2 + NADH + H+ (R00732, EC 1.3.1.43). Catalysed by cyclohexadieny/prephenate dehydrogenase / 3-phosphoshikimate 1-carboxyvinyltransferase: PLES_19041.

Reaction sequence 65
Step 1: L-Glutamate <=> L-Glutamyl 5-phosphate. ATP + L-Glutamate <=> ADP + L-Glutamyl 5-phosphate (R00239, EC 2.7.2.11). Catalysed by glutamate 5-kinase: proB (PLES_49481).
Step 2: L-Glutamyl 5-phosphate <=> L-Glutamate 5-semialdehyde. L-Glutamate 5-semialdehyde + Orthophosphate + NADP+ <=> L-Glutamyl 5-phosphate + NADPH + H+ (R03313, EC 1.2.1.41). Catalysed by glutamate-5-semialdehyde dehydrogenase: proA (PLES_09691).
Step 3: L-Glutamate 5-semialdehyde <=> (S)-1-Pyrroline-5-carboxylate. L-Glutamate 5-semialdehyde <=> (S)-1-Pyrroline-5-carboxylate + H2O (R03314). Non-enzymatic.
Step 4: (S)-1-Pyrroline-5-carboxylate <=> L-Proline. L-Proline + NADP+ <=> (S)-1-Pyrroline-5-carboxylate + NADPH + H+ (R01251, EC 1.5.1.2). Catalysed by pyrroline-5-carboxylate reductase: proC (PLES_03911).

Reaction sequence 66
Step 1: alpha-D-Glucose <=> alpha-D-Glucose 6-phosphate. ATP + alpha-D-Glucose <=> ADP + alpha-D-Glucose 6-phosphate (R01786, EC 2.7.1.2). Catalysed by glucokinase: glk (PLES_18751).
Step 2: alpha-D-Glucose 6-phosphate <=> D-Glucose 1-phosphate. D-Glucose 1-phosphate <=> alpha-D-Glucose 6-phosphate (R00959, EC 5.4.2.2). Catalysed by phosphomannomutase / phosphoglucomutase: algC (PLES_57171).
Step 3: D-Glucose 1-phosphate <=> UDP-glucose. UTP + D-Glucose 1-phosphate <=> Diphosphate + UDP-glucose (R00289, EC 2.7.7.9). Catalysed by UTP--glucose-1-phosphate uridylyltransferase: galU (PLES_33001).

Reaction sequence 67
Step 1: Choline <=> Betaine aldehyde. Choline + Acceptor <=> Betaine aldehyde + Reduced acceptor (R01025, EC 1.1.99.1). Catalysed by choline dehydrogenase: betA (PLES_57671).
Step 2: Betaine aldehyde <=> Betaine. Betaine aldehyde + NAD+ + H2O <=> Betaine + NADH + 2 H+ (R02565, EC 1.2.1.8). Catalysed by betaine-aldehyde dehydrogenase: betB (PLES_57681). Alternatively: Betaine aldehyde + NADP+ + H2O <=> Betaine + NADPH + 2 H+ (R02566, EC 1.2.1.8). Catalysed by betaine-aldehyde dehydrogenase: betB.

Reaction sequence 68
Step 1: Nitrate <=> Nitrite. Reaction R00798 (narG, narH, PLES_35501, narI, napA, napB), as in step 1 of reaction sequence 33.
Step 2: Nitrite <=> Ammonia. Ammonia + 3 NAD+ + 2 H2O <=> Nitrite + 3 NADH + 3 H+ (R00787, EC 1.7.1.4). Catalysed by nitrite reductase [NAD(P)H] small subunit: nirD (PLES_35491); nitrite reductase [NAD(P)H] large subunit: nirB (PLES_35481). Alternatively: Ammonia + 3 NADP+ + 2 H2O <=> Nitrite + 3 NADPH + 3 H+ (R00789, EC 1.7.1.4). Catalysed by nitrite reductase [NAD(P)H] small subunit: nirD; nitrite reductase [NAD(P)H] large subunit: nirB.

Reaction sequence 69
Step 1: Phosphatidate <=> CDP-diacylglycerol. CTP + Phosphatidate <=> Diphosphate + CDP-diacylglycerol (R01799, EC 2.7.7.41). Catalysed by phosphatidate cytidylyltransferase: cdsA (PLES_13841), PLES_27581.
Step 2: CDP-diacylglycerol <=> Phosphatidylserine. CDP-diacylglycerol + L-Serine <=> CMP + Phosphatidylserine (R01800, EC 2.7.8.8). Catalysed by CDP-diacylglycerol---serine O-phosphatidyltransferase: pssA (PLES_50781).
Step 3: Phosphatidylserine <=> Phosphatidylethanolamine. Phosphatidylserine <=> Phosphatidylethanolamine + CO2 (R02055, EC 4.1.1.65). Catalysed by phosphatidylserine decarboxylase: psd (PLES_53431).

Reaction sequence 70
Step 1: Carbamoyl phosphate + L-Ornithine <=> L-Citrulline. Carbamoyl phosphate + L-Ornithine <=> Orthophosphate + L-Citrulline (R01398, EC 2.1.3.3). Catalysed by ornithine carbamoyltransferase: argF (PLES_14961), arcB (PLES_55641).
Step 2: L-Citrulline + L-Aspartate <=> N-(L-Arginino)succinate. ATP + L-Citrulline + L-Aspartate <=> AMP + Diphosphate + N-(L-Arginino)succinate (R01954, EC 6.3.4.5). Catalysed by argininosuccinate synthase: argG (PLES_15081).
Step 3: N-(L-Arginino)succinate <=> L-Arginine + Fumarate. N-(L-Arginino)succinate <=> Fumarate + L-Arginine (R01086, EC 4.3.2.1). Catalysed by argininosuccinate lyase: argH (PLES_56571).

Reaction sequence 71
Step 1: D-Arginine <=> 5-Guanidino-2-oxopentanoate. D-Arginine + Acceptor + H2O <=> 5-Guanidino-2-oxopentanoate + Ammonia + Reduced acceptor (R11018, EC 1.4.99.6). Catalysed by D-arginine dehydrogenase: PLES_11111.
Step 2: 5-Guanidino-2-oxopentanoate <=> L-Arginine. 5-Guanidino-2-oxopentanoate + NADH + H+ + Ammonia <=> L-Arginine + NAD+ + H2O (R11031, EC 1.4.1.25). Catalysed by L-arginine dehydrogenase: PLES_11121. Alternatively: 5-Guanidino-2-oxopentanoate + NADPH + H+ + Ammonia <=> L-Arginine + NADP+ + H2O (R11032, EC 1.4.1.25). Catalysed by L-arginine dehydrogenase: PLES_11121.

Reaction sequence 72
Step 1: UDP-N-acetyl-alpha-D-glucosamine <=> UDP-2-acetamido-4-dehydro-2,6-dideoxyglucose. UDP-N-acetyl-alpha-D-glucosamine <=> UDP-2-acetamido-4-dehydro-2,6-dideoxyglucose + H2O (R10266, EC 4.2.1.135). Catalysed by UDP-N-acetylglucosamine 4,6-dehydratase: wbpM (PLES_19181).
Step 2: UDP-2-acetamido-4-dehydro-2,6-dideoxyglucose <=> UDP-2-acetamido-2,6-dideoxy-alpha-D-glucose. UDP-2-acetamido-4-dehydro-2,6-dideoxyglucose + NADPH + H+ <=> UDP-2-acetamido-2,6-dideoxy-alpha-D-glucose + NADP+ (R12556, EC 1.1.1.426). Catalysed by UDP-N-acetyl-alpha-D-quinovosamine dehydrogenase: ORF_13 (PLES_19161). Alternatively: UDP-2-acetamido-4-dehydro-2,6-dideoxyglucose + NADH + H+ <=> UDP-2-acetamido-2,6-dideoxy-alpha-D-glucose + NAD+ (R12760, EC 1.1.1.426). Catalysed by UDP-N-acetyl-alpha-D-quinovosamine dehydrogenase: ORF_13.

Reaction sequence 73
Step 1: D-Fructose 6-phosphate <=> D-Mannose 6-phosphate. D-Mannose 6-phosphate <=> D-Fructose 6-phosphate (R00772, EC 5.3.1.8). Catalysed by mannose-1-phosphate guanylyltransferase / mannose-6-phosphate isomerase: algA (PLES_14821), pslB (PLES_30721), wbpW (PLES_58471).
Step 2: D-Mannose 6-phosphate <=> D-Mannose 1-phosphate (R01818, EC 5.4.2.8). Catalysed by phosphomannomutase / phosphoglucomutase: algC.
Step 3: D-Mannose 1-phosphate <=> GDP-mannose. GTP + D-Mannose 1-phosphate <=> Diphosphate + GDP-mannose (R00885, EC 2.7.7.13). Catalysed by mannose-1-phosphate guanylyltransferase / mannose-6-phosphate isomerase: algA, pslB, wbpW.

Reaction sequence 74
Step 1: L-Serine <=> O-Acetyl-L-serine. L-Serine + Acetyl-CoA <=> O-Acetyl-L-serine + CoA (R00586, EC 2.3.1.30). Catalysed by serine O-acetyltransferase: cysE (PLES_11581).
Step 2: O-Acetyl-L-serine + Hydrogen sulfide <=> L-Cysteine. O-Acetyl-L-serine + Hydrogen sulfide <=> L-Cysteine + Acetate (R00897, EC 2.5.1.47). Catalysed by cysteine synthase: cysK (PLES_23951), PLES_42611.

Reaction sequence 75 (genes listed for only part of it)
Step 1: Putrescine <=> N-Acetylputrescine. Reaction R01156. No gene is listed for this step.
Step 2: N-Acetylputrescine <=> N4-Acetylaminobutanal. N-Acetylputrescine + H2O + Oxygen <=> N4-Acetylaminobutanal + Ammonia + Hydrogen peroxide (R04025, EC 1.4.3.4). Catalysed by monoamine oxidase: PLES_04191.
Step 3: N4-Acetylaminobutanal <=> 4-Acetamidobutanoate. N4-Acetylaminobutanal + NAD+ + H2O <=> 4-Acetamidobutanoate + NADH + H+ (R05050, EC 1.2.1.3). Catalysed by aldehyde dehydrogenase (NAD+): PLES_52851.
Step 4: 4-Acetamidobutanoate <=> 4-Aminobutanoate. Reaction R01987. No gene is listed for this step.

Reaction sequence 76
Step 1: L-Serine + L-Homocysteine <=> L-Cystathionine. L-Serine + L-Homocysteine <=> L-Cystathionine + H2O (R01290, EC 4.2.1.22). Catalysed by cystathionine beta-synthase: PLES_03971.
Step 2: L-Cystathionine <=> L-Cysteine. L-Cystathionine + H2O <=> L-Cysteine + Ammonia + 2-Oxobutanoate (R01001, EC 4.4.1.1). Catalysed by cystathionine gamma-lyase: PLES_03981.

Reaction sequence 77
Step 1: L-Glutamate <=> gamma-L-Glutamyl-L-cysteine. ATP + L-Glutamate + L-Cysteine <=> ADP + Orthophosphate + gamma-L-Glutamyl-L-cysteine (R00894, EC 6.3.2.2). Catalysed by glutamate---cysteine ligase: gshA (PLES_55971); glutamate---cysteine ligase / carboxylate-amine ligase: PLES_31441.
Step 2: gamma-L-Glutamyl-L-cysteine <=> Glutathione. ATP + gamma-L-Glutamyl-L-cysteine + Glycine <=> ADP + Orthophosphate + Glutathione (R00497, EC 6.3.2.3). Catalysed by glutathione synthase: gshB (PLES_04051).

Reaction sequence 78
Step 1: Anthranilate <=> Catechol. Anthranilate + Oxygen + NADH + H+ <=> Catechol + Ammonia + CO2 + NAD+ (R00823, EC 1.14.12.1). Catalysed by anthranilate 1,2-dioxygenase (deaminating, decarboxylating) large subunit: antA (PLES_27831); anthranilate 1,2-dioxygenase (deaminating, decarboxylating) small subunit: antB (PLES_27821); anthranilate 1,2-dioxygenase reductase component: antC (PLES_27811). Alternatively: Anthranilate + Oxygen + NADPH + H+ <=> Catechol + Ammonia + CO2 + NADP+ (R00825, EC 1.14.12.1). Catalysed by anthranilate 1,2-dioxygenase (deaminating, decarboxylating) large subunit: antA; anthranilate 1,2-dioxygenase (deaminating, decarboxylating) small subunit: antB; anthranilate 1,2-dioxygenase reductase component: antC.

Reaction sequence 79
Step 1: Acetyl-CoA <=> Acetyl phosphate. Acetyl-CoA + Orthophosphate <=> CoA + Acetyl phosphate (R00230, EC 2.3.1.8). Catalysed by phosphate acetyltransferase: pta (PLES_44831).
Step 2: Acetyl phosphate <=> Acetate. ATP + Acetate <=> ADP + Acetyl phosphate (R00315, EC 2.7.2.1). Catalysed by acetate kinase: ackA (PLES_44821).

Reaction sequence 80
Step 1: L-Proline <=> (S)-1-Pyrroline-5-carboxylate. L-Proline + Quinone <=> (S)-1-Pyrroline-5-carboxylate + Hydroquinone (R01253, EC 1.5.5.2). Catalysed by RHH-type transcriptional regulator, proline utilization regulon repressor / proline dehydrogenase / delta 1-pyrroline-5-carboxylate dehydrogenase: putA (PLES_45611).
Step 2: (S)-1-Pyrroline-5-carboxylate <=> L-Glutamate 5-semialdehyde. L-Glutamate 5-semialdehyde <=> (S)-1-Pyrroline-5-carboxylate + H2O (R03314). Non-enzymatic.
Step 3: L-Glutamate 5-semialdehyde <=> L-Glutamate. L-Glutamate 5-semialdehyde + NADP+ + H2O <=> L-Glutamate + NADPH + H+ (R13148, EC 1.2.1.88). Catalysed by RHH-type transcriptional regulator, proline utilization regulon repressor / proline dehydrogenase / delta 1-pyrroline-5-carboxylate dehydrogenase: putA.

Reaction sequence 81 (genes listed for only part of it)
Step 1: Uroporphyrinogen III <=> Precorrin 2. Reaction R03194 (cysG, PLES_05071, cobA, PLES_56521), as in step 6 of reaction sequence 20.
Step 2: Precorrin 2 <=> Sirohydrochlorin. Reaction R03947 (cysG), as in step 7 of reaction sequence 20.
Step 3: Sirohydrochlorin <=> Cobalt-sirohydrochlorin. Reaction R05807. No gene is listed for this step.
Step 4: Cobalt-sirohydrochlorin <=> Cobalt-factor III. Cobalt-sirohydrochlorin + S-Adenosyl-L-methionine <=> Cobalt-factor III + S-Adenosyl-L-homocysteine (R05808, EC 2.1.1.151). Catalysed by precorrin-2/cobalt-factor-2 C20-methyltransferase: cobI (PLES_21601).
Step 5: Cobalt-factor III <=> Cobalt-precorrin 4. S-Adenosyl-L-methionine + Cobalt-factor III + Reduced acceptor <=> S-Adenosyl-L-homocysteine + Cobalt-precorrin 4 + Acceptor (R11580, EC 2.1.1.272). Catalysed by cobalt-precorrin 5A hydrolase / cobalt-factor III methyltransferase / precorrin-3B C17-methyltransferase: cobJ (PLES_21611).
Step 6: Cobalt-precorrin 4 <=> Cobalt-precorrin 5A. Cobalt-precorrin 4 + S-Adenosyl-L-methionine <=> Cobalt-precorrin 5A + S-Adenosyl-L-homocysteine (R05810, EC 2.1.1.271). Catalysed by precorrin-4/cobalt-precorrin-4 C11-methyltransferase: cobM (PLES_21151).
Step 7: Cobalt-precorrin 5A <=> Cobalt-precorrin 5B. Cobalt-precorrin 5A + H2O <=> Cobalt-precorrin 5B + Acetaldehyde (R07772, EC 3.7.1.12). Catalysed by cobalt-precorrin 5A hydrolase: PLES_21161; cobalt-precorrin 5A hydrolase / cobalt-factor III methyltransferase / precorrin-3B C17-methyltransferase: cobJ.
Step 8: Cobalt-precorrin 5B <=> Cobalt-precorrin 6. Cobalt-precorrin 5B + S-Adenosyl-L-methionine <=> Cobalt-precorrin 6 + S-Adenosyl-L-homocysteine (R07773, EC 2.1.1.195). Catalysed by cobalt-precorrin-5B (C1)-methyltransferase: cbiD (PLES_21561).
Step 9: Cobalt-precorrin 6 <=> Cobalt-dihydro-precorrin 6. Cobalt-precorrin 6 + NADH + H+ <=> Cobalt-dihydro-precorrin 6 + NAD+ (R05812, EC 1.3.1.106). Catalysed by precorrin-6A/cobalt-precorrin-6A reductase: cobK (PLES_21551).
Step 10: Cobalt-dihydro-precorrin 6 <=> Cobalt-precorrin 7. Cobalt-dihydro-precorrin 6 + S-Adenosyl-L-methionine <=> Cobalt-precorrin 7 + S-Adenosyl-L-homocysteine + CO2 (R07774, EC 2.1.1.196). Catalysed by precorrin-6B C5,15-methyltransferase / cobalt-precorrin-6B C5,C15-methyltransferase: cobL (PLES_21571).
Step 11: Cobalt-precorrin 7 <=> Cobalt-precorrin 8. Cobalt-precorrin 7 + S-Adenosyl-L-methionine <=> Cobalt-precorrin 8 + S-Adenosyl-L-homocysteine (R07775, EC 2.1.1.289). Catalysed by precorrin-6B C5,15-methyltransferase / cobalt-precorrin-6B C5,C15-methyltransferase: cobL.
Step 12: Cobalt-precorrin 8 <=> Cobyrinate (R05814, EC 5.4.99.60). Catalysed by precorrin-8X/cobalt-precorrin-8 methylmutase: cobH (PLES_21591).

The pathway described above: Metabolic pathways - Pseudomonas aeruginosa LESB58
KEGG pathway pag01100
